Ascorbate and aldarate metabolism in Lacticaseibacillus rhamnosus
Subsystem of Lactobacillus rhamnosus PEL6 (Tjmoutinho/Lactobacillus), a genome-scale metabolic model of Lacticaseibacillus rhamnosus. It holds 3 reactions and 4 genes.
The model file names no subsystems; reactions are grouped by the subsystem or pathway that their identifiers have in BiGG, VMH, KEGG or MetaCyc, so a group may be only a fragment of its pathway.

1. galactarate hydro-lyase (5-dehydro-4-deoxy-D-glucarate-forming), EC 4.2.1.42
   D-Mucic acid -> H2O + 5-Dehydro-4-deoxy-D-glucarate  (cytosol)
   Genes: 1457396_._3_._peg_._2366 or 1457396_._3_._peg_._2819

2. L-ascorbate 6-phosphate lactonase, EC 3.1.1.-
   H2O + L-Ascorbate 6-phosphate -> 3-keto-L-gulonate-6-phosphate  (cytosol)
   Genes: 1457396_._3_._peg_._2164

3. rxn07493, EC 2.7.7.-, 2.7.7.69
   Phosphate + H+ + GDP-L-galactose <-> GDP + L-Galactose 1-phosphate  (cytosol)
   Genes: 1457396_._3_._peg_._93

Genes: 1457396_._3_._peg_._2366, 1457396_._3_._peg_._2819, 1457396_._3_._peg_._2164, 1457396_._3_._peg_._93